Th17_Cell_SpecificModel (HelikarLab/COMO): Heme synthesis
Organism: Homo sapiens
18 reactions and 9 genes.

reaction | equation | compartment | EC | gene rule | PMID
5-Aminolevulinate Mitochondrial Transport | 5-Amino-4-Oxopentanoate [cytoplasm] ⇌ 5-Amino-4-Oxopentanoate [mitochondrion] | several | - | - | -
Bilirubin:NAD+ Oxidoreductase | Biliverdin + H+ + NADH → Bilirubin + NAD+ | cytoplasm | 1.3.1.24 | BLVRB or BLVRA | -
HMR 4771 | Uroporphyrinogeni + H2O ⇌ Hydroxymethylbilane | cytoplasm | - | - | -
Uroporphyrinogen-Iii Synthase | Hydroxymethylbilane → H2O + Uroporphyrinogen Iii | cytoplasm | 4.2.1.75 | UROS | -
RE3637C | Uroporphyrinogen Iii → Uroporphyrin I + 6 H+ | cytoplasm | 6.2.1.3 | - | -
Uroporphyrinogen Decarboxylase (Uroporphyrinogen Iii) | 4 H+ + Uroporphyrinogen Iii → 4 CO2 + Coproporphyrinogen Iii | cytoplasm | 4.1.1.37 | UROD | -
Coproporphyrinogen Oxidase (O2 Required) | Coproporphyrinogen Iii + 2 H+ + Oxygen → 2 CO2 + 2 H2O + Protoporphyrinogen Ix | cytoplasm | 1.3.3.3 | CPOX | -
Protoporphyrinogen Oxidase | 3 Oxygen + Protoporphyrinogen Ix → 3 Hydrogen Peroxide + Protoporphyrin | cytoplasm | 1.3.3.4 | PPOX | -
Ferrochelatase, Cytosol | Iron (Fe2+) + Protoporphyrin → 2 H+ + Protoheme | cytoplasm | - | - | -
Protoporphyrinogen Ix Mitochondrial Transport | Protoporphyrinogen Ix [cytoplasm] ⇌ Protoporphyrinogen Ix [mitochondrion] | several | - | - | -
Protoporphyrinogen Oxidase, Mitochondrial | 3 Oxygen + 2 Protoporphyrinogen Ix → 6 H2O + 2 Protoporphyrin | mitochondrion | 1.3.3.4 | PPOX | -
Ferrochelatase, Mitochondrial | Iron (Fe2+) + Protoporphyrin → 2 H+ + Protoheme | mitochondrion | 4.99.1.1 | FECH | -
Protoporphyrinogen Oxidase (Aerobic) | 1.5 Oxygen + Protoporphyrinogen Ix → 3 H2O + Protoporphyrin | cytoplasm | - | - | -
RE3052C | Coproporphyrinogen Iii → Coproporphyrin Iii + 6 H+ | cytoplasm | 1.1.1.184 | - | -
Uroporphyrinogen Decarboxylase | Uroporphyrinogeni + 4 H+ → 4 CO2 + Coproporphyrinogen I | cytoplasm | 4.1.1.37 | UROD | -
RE3051 | Coproporphyrinogen I ⇌ Coproporphyrin I + 6 H+ | cytoplasm | 1.1.1.184 | - | -
Porphobilinogen Synthase | 2 5-Amino-4-Oxopentanoate → 2 H2O + H+ + Porphobilinogen | cytoplasm | 4.2.1.24 | ALAD | -
Hydroxymethylbilane Synthase | H2O + 4 Porphobilinogen → Hydroxymethylbilane + 4 Ammonium | cytoplasm | 4.3.1.8 | HMBS | -

Genes: CPOX, FECH, HMBS, PPOX, BLVRB, BLVRA, UROD, ALAD, UROS